# Biosynthesis of secondary metabolites - Peromyscus leucopus (white-footed mouse) (part 1 of 3)
KEGG pathway pleu01110
Organism: Peromyscus leucopus (white-footed mouse) (Eukaryotes > Animals > Mammals > Rodents)
Projected from a reference pathway through KEGG orthologs, so not all of it need apply to this organism.
Class: Pathway map

## Heme biosynthesis, animals and fungi, glycine => heme (module M00868, complete in this genome)
Step 1: Glycine <=> 5-Aminolevulinate. Succinyl-CoA + Glycine <=> 5-Aminolevulinate + CoA + CO2 (R00830, EC 2.3.1.37). Catalysed by 5-aminolevulinate synthase: Alas2 (114702868), Alas1 (114710976).
Step 2: 5-Aminolevulinate <=> Porphobilinogen. 2 5-Aminolevulinate <=> Porphobilinogen + 2 H2O (R00036, EC 4.2.1.24). Catalysed by porphobilinogen synthase: Alad (114683718).
Step 3: Porphobilinogen <=> Hydroxymethylbilane. 4 Porphobilinogen + H2O <=> Hydroxymethylbilane + 4 Ammonia (R00084, EC 2.5.1.61). Catalysed by hydroxymethylbilane synthase: Hmbs (114691170).
Step 4: Hydroxymethylbilane <=> Uroporphyrinogen III. Hydroxymethylbilane <=> Uroporphyrinogen III + H2O (R03165, EC 4.2.1.75). Catalysed by uroporphyrinogen-III synthase: Uros (114692816).
Step 5: Uroporphyrinogen III <=> Coproporphyrinogen III. Uroporphyrinogen III <=> Coproporphyrinogen III + 4 CO2 (R03197, EC 4.1.1.37). Catalysed by uroporphyrinogen decarboxylase: 114687495, Urod (114707160).
Step 6: Coproporphyrinogen III <=> Protoporphyrinogen IX. Coproporphyrinogen III + Oxygen <=> Protoporphyrinogen IX + 2 CO2 + 2 H2O (R03220, EC 1.3.3.3). Catalysed by coproporphyrinogen III oxidase: Cpox (114691947).
Step 7: Protoporphyrinogen IX <=> Protoporphyrin. Protoporphyrinogen IX + 3 Oxygen <=> Protoporphyrin + 3 Hydrogen peroxide (R03222, EC 1.3.3.4). Catalysed by protoporphyrinogen/coproporphyrinogen III oxidase: Ppox (114685430).
Step 8: Protoporphyrin <=> Heme. Protoporphyrin + Fe2+ <=> Heme + 2 H+ (R00310, EC 4.98.1.1). Catalysed by protoporphyrin/coproporphyrin ferrochelatase: Fech (114682630).

## C5 isoprenoid biosynthesis, mevalonate pathway (module M00095, complete in this genome)
Step 1: Acetyl-CoA <=> Acetoacetyl-CoA. 2 Acetyl-CoA <=> CoA + Acetoacetyl-CoA (R00238, EC 2.3.1.16, 2.3.1.9). Catalysed by acetyl-CoA C-acetyltransferase: Acat1 (114690279), 114691377, 114691378; acetyl-CoA acyltransferase 2: Acaa2 (114694872); acetyl-CoA acyltransferase: 114688599, Hadhb (114696496); acetyl-CoA acyltransferase 1: 114682502, 114682509.
Step 2: Acetoacetyl-CoA + Acetyl-CoA <=> (S)-3-Hydroxy-3-methylglutaryl-CoA. (S)-3-Hydroxy-3-methylglutaryl-CoA + CoA <=> Acetyl-CoA + H2O + Acetoacetyl-CoA (R01978, EC 2.3.3.10). Catalysed by hydroxymethylglutaryl-CoA synthase: 114686258, Hmgcs2 (114688198), 114695894, Hmgcs1 (114704248).
Step 3: (S)-3-Hydroxy-3-methylglutaryl-CoA <=> (R)-Mevalonate. (R)-Mevalonate + CoA + 2 NADP+ <=> (S)-3-Hydroxy-3-methylglutaryl-CoA + 2 NADPH + 2 H+ (R02082, EC 1.1.1.34). Catalysed by hydroxymethylglutaryl-CoA reductase (NADPH): 114687932, Hmgcr (114694656).
Step 4: (R)-Mevalonate <=> (R)-5-Phosphomevalonate. ATP + (R)-Mevalonate <=> ADP + (R)-5-Phosphomevalonate (R02245, EC 2.7.1.36). Catalysed by mevalonate kinase: Mvk (114681314).
Step 5: (R)-5-Phosphomevalonate <=> (R)-5-Diphosphomevalonate. ATP + (R)-5-Phosphomevalonate <=> ADP + (R)-5-Diphosphomevalonate (R03245, EC 2.7.4.2). Catalysed by phosphomevalonate kinase: Pmvk (114707935).
Step 6: (R)-5-Diphosphomevalonate <=> Isopentenyl diphosphate. ATP + (R)-5-Diphosphomevalonate <=> ADP + Orthophosphate + Isopentenyl diphosphate + CO2 (R01121, EC 4.1.1.33). Catalysed by diphosphomevalonate decarboxylase: Mvd (114700967).
Step 7: Isopentenyl diphosphate <=> Dimethylallyl diphosphate (R01123, EC 5.3.3.2). Catalysed by isopentenyl-diphosphate Delta-isomerase: 114684853.

## C10-C20 isoprenoid biosynthesis, non-plant eukaryotes (module M00367, complete in this genome)
Step 1: Dimethylallyl diphosphate + Isopentenyl diphosphate <=> Geranyl diphosphate. Dimethylallyl diphosphate + Isopentenyl diphosphate <=> Diphosphate + Geranyl diphosphate (R01658, EC 2.5.1.1). Catalysed by farnesyl diphosphate synthase: Fdps (114707887); geranylgeranyl diphosphate synthase, type III: Ggps1 (114685259).
Step 2: Geranyl diphosphate + Isopentenyl diphosphate <=> trans,trans-Farnesyl diphosphate. Geranyl diphosphate + Isopentenyl diphosphate <=> Diphosphate + trans,trans-Farnesyl diphosphate (R02003, EC 2.5.1.10). Catalysed by farnesyl diphosphate synthase: Fdps; geranylgeranyl diphosphate synthase, type III: Ggps1.
Step 3: trans,trans-Farnesyl diphosphate + Isopentenyl diphosphate <=> Geranylgeranyl diphosphate. trans,trans-Farnesyl diphosphate + Isopentenyl diphosphate <=> Diphosphate + Geranylgeranyl diphosphate (R02061, EC 2.5.1.29). Catalysed by geranylgeranyl diphosphate synthase, type III: Ggps1.

## Ergocalciferol biosynthesis, FPP => ergosterol/ergocalciferol (module M00102, partly present)
Step 1: trans,trans-Farnesyl diphosphate <=> Presqualene diphosphate. 2 trans,trans-Farnesyl diphosphate <=> Diphosphate + Presqualene diphosphate (R00702, EC 2.5.1.21). Catalysed by farnesyl-diphosphate farnesyltransferase: Fdft1 (114703363).
Step 2: Presqualene diphosphate <=> Squalene. Presqualene diphosphate + NADPH + H+ <=> Diphosphate + Squalene + NADP+ (R02872, EC 2.5.1.21). Catalysed by farnesyl-diphosphate farnesyltransferase: Fdft1.
Step 3: Squalene <=> (S)-2,3-Epoxysqualene. Squalene + Oxygen + [Reduced NADPH---hemoprotein reductase] <=> (S)-2,3-Epoxysqualene + [Oxidized NADPH---hemoprotein reductase] + H2O (R02874, EC 1.14.14.17). Catalysed by squalene monooxygenase: Sqle (114694806).
Step 4: (S)-2,3-Epoxysqualene <=> Lanosterol (R03199, EC 5.4.99.7). Catalysed by lanosterol synthase: Lss (114696515).
Step 5: Lanosterol <=> 4,4-Dimethyl-5alpha-cholesta-8,14,24-trien-3beta-ol. Lanosterol + 3 [Reduced NADPH---hemoprotein reductase] + 3 Oxygen <=> 4,4-Dimethyl-5alpha-cholesta-8,14,24-trien-3beta-ol + Formate + 3 [Oxidized NADPH---hemoprotein reductase] + 4 H2O (R05640, EC 1.14.14.154). Catalysed by sterol 14alpha-demethylase: 114688078.
Step 6: 4,4-Dimethyl-5alpha-cholesta-8,14,24-trien-3beta-ol <=> 14-Demethyllanosterol. 14-Demethyllanosterol + NADP+ <=> 4,4-Dimethyl-5alpha-cholesta-8,14,24-trien-3beta-ol + NADPH + H+ (R05639, EC 1.3.1.70). Catalysed by Delta14-sterol reductase: Tm7sf2 (114682079); Delta14-sterol reductase (lamin-B receptor): Lbr (114684425), 114685641.
Step 7: 14-Demethyllanosterol <=> 4alpha-Methylzymosterol-4-carboxylate. 14-Demethyllanosterol + 6 Ferrocytochrome b5 + 3 Oxygen + 6 H+ <=> 4alpha-Methylzymosterol-4-carboxylate + 6 Ferricytochrome b5 + 4 H2O (R07509, EC 1.14.18.9). Catalysed by methylsterol monooxygenase: Msmo1 (114701090).
Step 8: 4alpha-Methylzymosterol-4-carboxylate <=> 3-Keto-4-methylzymosterol. 4alpha-Methylzymosterol-4-carboxylate + NADP+ <=> 3-Keto-4-methylzymosterol + NADPH + H+ + CO2 (R07494, EC 1.1.1.170). Catalysed by sterol-4alpha-carboxylate 3-dehydrogenase (decarboxylating): Nsdhl (114687208).
Step 9: 3-Keto-4-methylzymosterol <=> 4alpha-Methylzymosterol. 3-Keto-4-methylzymosterol + NADPH + H+ <=> 4alpha-Methylzymosterol + NADP+ (R07495, EC 1.1.1.270). Catalysed by 17beta-estradiol 17-dehydrogenase / 3beta-hydroxysteroid 3-dehydrogenase: Hsd17b7 (114689903).
Step 10: 4alpha-Methylzymosterol <=> 4alpha-Carboxy-5alpha-cholesta-8,24-dien-3beta-ol. 4alpha-Methylzymosterol + 6 Ferrocytochrome b5 + 3 Oxygen + 6 H+ <=> 4alpha-Carboxy-5alpha-cholesta-8,24-dien-3beta-ol + 6 Ferricytochrome b5 + 4 H2O (R12403, EC 1.14.18.9). Catalysed by methylsterol monooxygenase: Msmo1.
Step 11: 4alpha-Carboxy-5alpha-cholesta-8,24-dien-3beta-ol <=> Zymosterone. 4alpha-Carboxy-5alpha-cholesta-8,24-dien-3beta-ol + NADP+ <=> Zymosterone + NADPH + H+ + CO2 (R12404, EC 1.1.1.170). Catalysed by sterol-4alpha-carboxylate 3-dehydrogenase (decarboxylating): Nsdhl.
Step 12: Zymosterone <=> Zymosterol. Zymosterone + NADPH + H+ <=> Zymosterol + NADP+ (R12405, EC 1.1.1.270). Catalysed by 17beta-estradiol 17-dehydrogenase / 3beta-hydroxysteroid 3-dehydrogenase: Hsd17b7.
Step 13: Zymosterol <=> Fecosterol. Reaction R04427. No gene is listed for this step.
Step 14: Fecosterol => Episterol. Reaction R07497. No gene is listed for this step.
Step 15: Episterol <=> 5-Dehydroepisterol. Episterol + 2 Ferrocytochrome b5 + Oxygen + 2 H+ <=> 5-Dehydroepisterol + 2 Ferricytochrome b5 + 2 H2O (R07491, EC 1.14.19.20). Catalysed by Delta7-sterol 5-desaturase: Sc5d (114691145).
Step 16: 5-Dehydroepisterol <=> Ergosta-5,7,22,24(28)-tetraen-3beta-ol. Reaction R07506. No gene is listed for this step.
Step 17: Ergosta-5,7,22,24(28)-tetraen-3beta-ol <=> Ergosterol. Reaction R05641. No gene is listed for this step.
Step 18: Ergosterol => Vitamin D2. Ergosterol + hn <=> Vitamin D2 (R03677). Non-enzymatic.

## Photorespiration (module M00532, partly present)
Step 1: D-Ribulose 1,5-bisphosphate <=> 2-Phosphoglycolate + 3-Phospho-D-glycerate. Reaction R03140. No gene is listed for this step.
Step 2: 2-Phosphoglycolate <=> Glycolate. 2-Phosphoglycolate + H2O <=> Glycolate + Orthophosphate (R01334, EC 3.1.3.18). Catalysed by phosphoglycolate phosphatase: Pgp (114680816).
Step 3: Glycolate + Oxygen <=> Glyoxylate + Hydrogen peroxide (R00475, EC 1.1.3.15). Catalysed by (S)-2-hydroxy-acid oxidase: 114688753, 114698557, Hao1 (114703671).
Step 4: Hydrogen peroxide <=> Oxygen. 2 Hydrogen peroxide <=> Oxygen + 2 H2O (R00009, EC 1.11.1.6). Catalysed by catalase: Cat (114699005).
Step 5: From the product of step 3: Glyoxylate + L-Glutamate <=> 2-Oxoglutarate + Glycine. Glycine + 2-Oxoglutarate <=> Glyoxylate + L-Glutamate (R00372, EC 2.6.1.44). Catalysed by alanine-glyoxylate transaminase / (R)-3-amino-2-methylpropionate-pyruvate transaminase: Agxt2 (114710800); alanine-glyoxylate transaminase / serine-glyoxylate transaminase / serine-pyruvate transaminase: Agxt (114707822).
Alternative to step 5: Glyoxylate => Glycine. L-Alanine + Glyoxylate <=> Pyruvate + Glycine (R00369, EC 2.6.1.44). Catalysed by alanine-glyoxylate transaminase / (R)-3-amino-2-methylpropionate-pyruvate transaminase: Agxt2; alanine-glyoxylate transaminase / serine-glyoxylate transaminase / serine-pyruvate transaminase: Agxt.
Step 6: Glycine <=> L-Serine. 5,10-Methylenetetrahydrofolate + Glycine + H2O <=> Tetrahydrofolate + L-Serine (R00945, EC 2.1.2.1). Catalysed by glycine hydroxymethyltransferase: Shmt1 (114683284), Shmt2 (114704793).
Step 7: L-Serine + Glyoxylate <=> Hydroxypyruvate + Glycine (R00588, EC 2.6.1.45). Catalysed by alanine-glyoxylate transaminase / serine-glyoxylate transaminase / serine-pyruvate transaminase: Agxt.
Step 8: Hydroxypyruvate <=> D-Glycerate. D-Glycerate + NAD+ <=> Hydroxypyruvate + NADH + H+ (R01388, EC 1.1.1.81). Catalysed by glyoxylate/hydroxypyruvate reductase: Grhpr (114710576). Alternatively: D-Glycerate + NADP+ <=> Hydroxypyruvate + NADPH + H+ (R01392, EC 1.1.1.79, 1.1.1.81). Catalysed by glyoxylate/hydroxypyruvate reductase: Grhpr.
Step 9: D-Glycerate <=> 3-Phospho-D-glycerate. Reaction R01514. No gene is listed for this step.
Step 10: From the product of step 7: Glycine <=> Ammonia. Glycine + Tetrahydrofolate + NAD+ <=> 5,10-Methylenetetrahydrofolate + Ammonia + CO2 + NADH + H+ (R01221, EC 1.4.1.27). Catalysed by glycine cleavage system P protein (glycine dehydrogenase): Gldc (114710511); dihydrolipoyl dehydrogenase: Dld (114708456); glycine cleavage system T protein (aminomethyltransferase): Amt (114705214); glycine cleavage system H protein: 114681394, 114693457, Gcsh (114697452).

## Ornithine-ammonia cycle (module M00978, partly present)
Step 1: Ammonia <=> L-Glutamine. ATP + L-Glutamate + Ammonia <=> ADP + Orthophosphate + L-Glutamine (R00253, EC 6.3.1.2). Catalysed by glutamine synthetase: Glul (114708497).
Step 2: L-Glutamine <=> Carbamoyl phosphate. 2 ATP + L-Glutamine + HCO3- + H2O <=> 2 ADP + Orthophosphate + L-Glutamate + Carbamoyl phosphate (R00575, EC 6.3.5.5). Catalysed by carbamoyl-phosphate synthase / aspartate carbamoyltransferase / dihydroorotase: Cad (114696717).
Step 3: Carbamoyl phosphate <=> L-Citrulline. Carbamoyl phosphate + L-Ornithine <=> Orthophosphate + L-Citrulline (R01398, EC 2.1.3.3). Catalysed by ornithine carbamoyltransferase: Otc (114701327).
Step 4: L-Citrulline <=> N-(L-Arginino)succinate. ATP + L-Citrulline + L-Aspartate <=> AMP + Diphosphate + N-(L-Arginino)succinate (R01954, EC 6.3.4.5). Catalysed by argininosuccinate synthase: Ass1 (114703781).
Step 5: N-(L-Arginino)succinate <=> L-Arginine. N-(L-Arginino)succinate <=> Fumarate + L-Arginine (R01086, EC 4.3.2.1). Catalysed by argininosuccinate lyase: Asl (114693667).
Step 6: L-Arginine <=> CO2 + Ammonia. Reaction R13308. No gene is listed for this step.

## Glyoxylate cycle (module M00012, partly present)
Step 1: Acetyl-CoA + Oxaloacetate <=> Citrate. Citrate + CoA <=> Acetyl-CoA + H2O + Oxaloacetate (R00351, EC 2.3.3.1). Catalysed by citrate synthase: Cs (114681733).
Step 2: Citrate <=> cis-Aconitate. Citrate <=> cis-Aconitate + H2O (R01325, EC 4.2.1.3). Catalysed by aconitate hydratase: 114688906, Aco2 (114694387), Aco1 (114703268).
Step 3: cis-Aconitate <=> Isocitrate. Isocitrate <=> cis-Aconitate + H2O (R01900, EC 4.2.1.3). Catalysed by aconitate hydratase: 114688906, Aco2, Aco1.
Step 4: Isocitrate <=> Glyoxylate. Reaction R00479. No gene is listed for this step.
Step 5: Acetyl-CoA + Glyoxylate => (S)-Malate. Reaction R00472 or R00473 then R10612. No gene is listed for this step.
Step 6: (S)-Malate <=> Oxaloacetate. (S)-Malate + NAD+ <=> Oxaloacetate + NADH + H+ (R00342, EC 1.1.1.37). Catalysed by malate dehydrogenase: Mdh1 (114697941); malate dehydrogenase: Mdh2 (114710306).

## Further reactions
Obtusifoliol <=> 4alpha-Methyl-5alpha-ergosta-8,14,24(28)-trien-3beta-ol. Obtusifoliol + 3 [Reduced NADPH---hemoprotein reductase] + 3 Oxygen <=> 4alpha-Methyl-5alpha-ergosta-8,14,24(28)-trien-3beta-ol + Formate + 3 [Oxidized NADPH---hemoprotein reductase] + 4 H2O (R05731, EC 1.14.14.154). Catalysed by sterol 14alpha-demethylase: 114688078.
4alpha-Methyl-5alpha-ergosta-8,14,24(28)-trien-3beta-ol <=> 4alpha-Methylfecosterol. 4alpha-Methyl-5alpha-ergosta-8,14,24(28)-trien-3beta-ol + NADPH + H+ <=> 4alpha-Methylfecosterol + NADP+ (R07483, EC 1.3.1.70). Catalysed by Delta14-sterol reductase: Tm7sf2.
4alpha-Methylfecosterol <=> 24-Methylenelophenol (R07484, EC 5.3.3.5). Catalysed by cholestenol Delta-isomerase: Ebp (114701311).
Delta7-Avenasterol <=> 5-Dehydroavenasterol. Delta7-Avenasterol + 2 Ferrocytochrome b5 + Oxygen + 2 H+ <=> 5-Dehydroavenasterol + 2 Ferricytochrome b5 + 2 H2O (R07486, EC 1.14.19.20). Catalysed by Delta7-sterol 5-desaturase: Sc5d.
5-Dehydroavenasterol <=> Isofucosterol (R07487, EC 1.3.1.21). Catalysed by 7-dehydrocholesterol reductase: Dhcr7 (114694270).
Isofucosterol <=> beta-Sitosterol. Isofucosterol + NADPH + H+ <=> beta-Sitosterol + NADP+ (R07488, EC 1.3.1.-). Catalysed by Delta24-sterol reductase: Dhcr24 (114705886).
5-Dehydroepisterol <=> 24-Methylenecholesterol (R07492, EC 1.3.1.21). Catalysed by 7-dehydrocholesterol reductase: Dhcr7.
24-Methylenecholesterol <=> Campesterol. 24-Methylenecholesterol + NADPH + H+ <=> Campesterol + NADP+ (R07493, EC 1.3.1.-). Catalysed by Delta24-sterol reductase: Dhcr24.
OPC8-CoA <=> trans-2-Enoyl-OPC8-CoA. OPC8-CoA + FAD <=> trans-2-Enoyl-OPC8-CoA + FADH2 (R07888, EC 1.3.3.6). Catalysed by acyl-CoA oxidase: Acox3 (114702051), Acox1 (114707102).
3-Oxo-OPC8-CoA <=> OPC6-CoA. OPC6-CoA + Acetyl-CoA <=> CoA + 3-Oxo-OPC8-CoA (R07891, EC 2.3.1.16). Catalysed by acetyl-CoA acyltransferase 1: 114682502, 114682509.
OPC6-CoA <=> trans-2-Enoyl-OPC6-CoA. OPC6-CoA + FAD <=> trans-2-Enoyl-OPC6-CoA + FADH2 (R07892, EC 1.3.3.6). Catalysed by acyl-CoA oxidase: Acox3, Acox1.
3-Oxo-OPC6-CoA <=> OPC4-CoA. OPC4-CoA + Acetyl-CoA <=> CoA + 3-Oxo-OPC6-CoA (R07895, EC 2.3.1.16). Catalysed by acetyl-CoA acyltransferase 1: 114682502, 114682509.
OPC4-CoA <=> trans-2-Enoyl-OPC4-CoA. OPC4-CoA + FAD <=> trans-2-Enoyl-OPC4-CoA + FADH2 (R07896, EC 1.3.3.6). Catalysed by acyl-CoA oxidase: Acox3, Acox1.
3-Oxo-OPC4-CoA <=> (+)-7-Isojasmonic acid CoA. (+)-7-Isojasmonic acid CoA + Acetyl-CoA <=> CoA + 3-Oxo-OPC4-CoA (R07899, EC 2.3.1.16). Catalysed by acetyl-CoA acyltransferase 1: 114682502, 114682509.
3-Methyl-2-oxobutanoic acid <=> L-Valine. L-Valine + 2-Oxoglutarate <=> 3-Methyl-2-oxobutanoic acid + L-Glutamate (R01214, EC 2.6.1.42). Catalysed by branched-chain amino acid aminotransferase: Bcat2 (114684687), Bcat1 (114708468).
(S)-3-Methyl-2-oxopentanoic acid <=> L-Isoleucine. L-Isoleucine + 2-Oxoglutarate <=> (S)-3-Methyl-2-oxopentanoic acid + L-Glutamate (R02199, EC 2.6.1.42). Catalysed by branched-chain amino acid aminotransferase: Bcat2, Bcat1.
L-Glutamate <=> L-Glutamyl-tRNA(Glu). tRNA(Glu) + L-Glutamate + ATP <=> L-Glutamyl-tRNA(Glu) + Diphosphate + AMP (R05578, EC 6.1.1.17). Catalysed by glutamyl-tRNA synthetase: Ears2 (114692197); bifunctional glutamyl/prolyl-tRNA synthetase: Eprs1 (114683960).
Riboflavin <=> FMN. ATP + Riboflavin <=> ADP + FMN (R00549, EC 2.7.1.26). Catalysed by riboflavin kinase: 114681456, Rfk (114696919).
FMN <=> FAD. ATP + FMN <=> Diphosphate + FAD (R00161, EC 2.7.7.2). Catalysed by FAD synthetase: Flad1 (114707871).
4-Hydroxybenzoate + all-trans-Polyprenyl diphosphate <=> 4-Hydroxy-3-polyprenylbenzoate. all-trans-Polyprenyl diphosphate + 4-Hydroxybenzoate <=> 4-Hydroxy-3-polyprenylbenzoate + Diphosphate (R05000, EC 2.5.1.39). Catalysed by 4-hydroxybenzoate polyprenyltransferase: Coq2 (114691765).
2-Methoxy-6-all-trans-polyprenyl-1,4-benzoquinol <=> 5-Methoxy-2-methyl-3-(all-trans-polyprenyl)benzene-1,4-diol. S-Adenosyl-L-methionine + 2-Methoxy-6-all-trans-polyprenyl-1,4-benzoquinol <=> S-Adenosyl-L-homocysteine + 5-Methoxy-2-methyl-3-(all-trans-polyprenyl)benzene-1,4-diol (R09737, EC 2.1.1.201). Catalysed by 2-methoxy-6-polyprenyl-1,4-benzoquinol methylase: Coq5 (114681316).
5-Methoxy-2-methyl-3-(all-trans-polyprenyl)benzene-1,4-diol <=> 3-Demethylubiquinol. 5-Methoxy-2-methyl-3-(all-trans-polyprenyl)benzene-1,4-diol + Reduced acceptor + Oxygen <=> 3-Demethylubiquinol + Acceptor + H2O (R12067, EC 1.14.99.60). Catalysed by 3-demethoxyubiquinol 3-hydroxylase: Coq7 (114692143).
D-Fructose 6-phosphate <=> D-Mannose 6-phosphate. D-Mannose 6-phosphate <=> D-Fructose 6-phosphate (R00772, EC 5.3.1.8). Catalysed by mannose-6-phosphate isomerase: Mpi (114690334).
D-Mannose 6-phosphate <=> D-Mannose 1-phosphate (R01818, EC 5.4.2.8). Catalysed by phosphomannomutase: 114688903, Pmm1 (114694308), Pmm2 (114695525).
D-Mannose 1-phosphate <=> GDP-mannose. GTP + D-Mannose 1-phosphate <=> Diphosphate + GDP-mannose (R00885, EC 2.7.7.13). Catalysed by mannose-1-phosphate guanylyltransferase: Gmppb (114705225), Gmppa (114709294).
L-Galactose <=> L-Galactono-1,4-lactone. L-Galactose + NAD+ <=> L-Galactono-1,4-lactone + NADH + H+ (R07675, EC 1.1.1.122). Catalysed by D-threo-aldose 1-dehydrogenase: Hsd17b14 (114684673).
L-Methionine <=> S-Adenosyl-L-methionine. Orthophosphate + Diphosphate + S-Adenosyl-L-methionine <=> ATP + L-Methionine + H2O (R00177, EC 2.5.1.6). Catalysed by S-adenosylmethionine synthetase: Mat1a (114681467), Mat2a (114681593), Mat2b (114689851).
L-Tryptophan <=> Tryptamine. L-Tryptophan <=> Tryptamine + CO2 (R00685, EC 4.1.1.105, 4.1.1.28). Catalysed by aromatic-L-amino-acid/L-tryptophan decarboxylase: Ddc (114702512).
Amylose <=> Starch (R02110, EC 2.4.1.18). Catalysed by 1,4-alpha-glucan branching enzyme: Gbe1 (114698199).
L-Aspartate <=> beta-Alanine. L-Aspartate <=> beta-Alanine + CO2 (R00489, EC 4.1.1.11, 4.1.1.15). Catalysed by glutamate decarboxylase: Gad1 (114701793); sulfinoalanine decarboxylase / aspartate 1-decarboxylase: Csad (114696633), Gadl1 (114704976).
dTDP-glucose <=> dTDP-4-oxo-6-deoxy-D-glucose. dTDP-glucose <=> dTDP-4-oxo-6-deoxy-D-glucose + H2O (R06513, EC 4.2.1.46). Catalysed by dTDP-glucose 4,6-dehydratase: Tgds (114692468).
Phenylpyruvate <=> L-Phenylalanine. L-Phenylalanine + 2-Oxoglutarate <=> Phenylpyruvate + L-Glutamate (R00694, EC 2.6.1.1, 2.6.1.5). Catalysed by tyrosine aminotransferase: Tat (114708094); aspartate aminotransferase, cytoplasmic: Got1l1 (114686800), Got1 (114706449); aspartate aminotransferase, mitochondrial: Got2 (114706282).
24-Methylenecholesterol <=> 24-epi-Campesterol. 24-Methylenecholesterol + NADPH + H+ <=> 24-epi-Campesterol + NADP+ (R11096, EC 1.3.1.-). Catalysed by Delta24-sterol reductase: Dhcr24.
trans,trans-Farnesyl diphosphate <=> ditrans,polycis-Polyprenyl diphosphate. trans,trans-Farnesyl diphosphate + n Isopentenyl diphosphate <=> ditrans,polycis-Polyprenyl diphosphate + n Diphosphate (R05556, EC 2.5.1.87). Catalysed by ditrans,polycis-polyprenyl diphosphate synthase: Dhdds (114705935); dehydrodolichyl diphosphate syntase complex subunit NUS1: 114703337, Nus1 (114710690).
trans,trans-Farnesyl diphosphate <=> all-trans-Decaprenyl diphosphate. trans,trans-Farnesyl diphosphate + 7 Isopentenyl diphosphate <=> all-trans-Decaprenyl diphosphate + 7 Diphosphate (R09249, EC 2.5.1.91). Catalysed by decaprenyl-diphosphate synthase subunit 2: Pdss2 (114710673).
trans,trans-Farnesyl diphosphate <=> S-Farnesyl protein. trans,trans-Farnesyl diphosphate + Protein-cysteine <=> S-Farnesyl protein + Diphosphate (R09844, EC 2.5.1.58). Catalysed by protein farnesyltransferase subunit beta: Fntb (114697749); protein farnesyltransferase/geranylgeranyltransferase type-1 subunit alpha: Fnta (114681353), 114682548.
S-Farnesyl protein <=> Protein C-terminal S-farnesyl-L-cysteine. S-Farnesyl protein + H2O <=> Protein C-terminal S-farnesyl-L-cysteine + Peptide (R09845, EC 3.4.24.84). Catalysed by STE24 endopeptidase: Zmpste24 (114704954); intramembrane prenyl-peptidase: 114685995, Rce1 (114709129).
Protein C-terminal S-farnesyl-L-cysteine <=> Protein C-terminal S-farnesyl-L-cysteine methyl ester. S-Adenosyl-L-methionine + Protein C-terminal S-farnesyl-L-cysteine <=> S-Adenosyl-L-homocysteine + Protein C-terminal S-farnesyl-L-cysteine methyl ester (R04496, EC 2.1.1.100). Catalysed by protein-S-isoprenylcysteine O-methyltransferase: Icmt (114702613).
Farnesylcysteine <=> 2-trans,6-trans-Farnesal. Farnesylcysteine + Oxygen + H2O <=> 2-trans,6-trans-Farnesal + L-Cysteine + Hydrogen peroxide (R09562, EC 1.8.3.5, 1.8.3.6). Catalysed by prenylcysteine oxidase / farnesylcysteine lyase: Pcyox1 (114680827).
Lanosterol <=> 4,4-Dimethyl-5alpha-cholesta-8,14,24-trien-3beta-ol. Lanosterol + 6 Reduced ferredoxin + 6 H+ + 3 Oxygen <=> 4,4-Dimethyl-5alpha-cholesta-8,14,24-trien-3beta-ol + Formate + 6 Oxidized ferredoxin + 4 H2O (R12323, EC 1.14.15.36). Catalysed by sterol 14alpha-demethylase: 114688078.
Zymosterol <=> 5alpha-Cholest-8-en-3beta-ol. Zymosterol + NADPH + H+ <=> 5alpha-Cholest-8-en-3beta-ol + NADP+ (R07498, EC 1.3.1.72). Catalysed by Delta24-sterol reductase: Dhcr24.
Acyl-carrier protein + Malonyl-CoA <=> Malonyl-[acyl-carrier protein]. Malonyl-CoA + Acyl-carrier protein <=> CoA + Malonyl-[acyl-carrier protein] (R01626, EC 2.3.1.39). Catalysed by [acyl-carrier-protein] S-malonyltransferase: Mcat (114682766).
Acetyl-CoA + Oxaloacetate <=> Citrate. ATP + Citrate + CoA <=> ADP + Orthophosphate + Acetyl-CoA + Oxaloacetate (R00352, EC 2.3.3.8). Catalysed by ATP citrate (pro-S)-lyase: Acly (114687692).
Acetyl-CoA <=> Malonyl-CoA. ATP + Acetyl-CoA + HCO3- <=> ADP + Orthophosphate + Malonyl-CoA (R00742, EC 6.4.1.2). Catalysed by acetyl-CoA carboxylase / biotin carboxylase 2: Acacb (114681306); acetyl-CoA carboxylase / biotin carboxylase 1: Acaca (114707702).
Acetaldehyde <=> Acetate. Acetaldehyde + NAD+ + H2O <=> Acetate + NADH + H+ (R00710, EC 1.2.1.3). Catalysed by aldehyde dehydrogenase (NAD+): Aldh2 (114681892), Aldh3a2 (114683273), Aldh1b1 (114684962), Aldh16a1 (114687173); aldehyde dehydrogenase family 9 member A1: Aldh9a1 (114689914), 114694603, 114695271; aldehyde dehydrogenase family 7 member A1: Aldh7a1 (114706088).
Acetate <=> Acetyl-CoA. ATP + Acetate + CoA <=> AMP + Diphosphate + Acetyl-CoA (R00235, EC 6.2.1.1). Catalysed by acetyl-CoA synthetase: Acss2 (114706568), Acss1 (114709532).
Propanoyl-CoA + Acetyl-CoA <=> 2-Methylacetoacetyl-CoA. Propanoyl-CoA + Acetyl-CoA <=> CoA + 2-Methylacetoacetyl-CoA (R00927, EC 2.3.1.16). Catalysed by acetyl-CoA acyltransferase 2: Acaa2; acetyl-CoA acyltransferase: 114688599, Hadhb; acetyl-CoA acyltransferase 1: 114682502, 114682509.
cis-beta-D-Glucosyl-2-hydroxycinnamate <=> cis-2-Hydroxycinnamate. cis-beta-D-Glucosyl-2-hydroxycinnamate + H2O <=> cis-2-Hydroxycinnamate + D-Glucose (R04998, EC 3.2.1.21). Catalysed by beta-glucosidase: 114690923.
Acetaldehyde <=> Acetate. Acetaldehyde + NADP+ + H2O <=> Acetate + NADPH + H+ (R00711, EC 1.2.1.5). Catalysed by aldehyde dehydrogenase (NAD(P)+): Aldh3a1 (114683275), Aldh3b1 (114694660), 114695284, 114695306.
Very-long-chain acyl-CoA + Malonyl-CoA <=> Very-long-chain 3-oxoacyl-CoA. Very-long-chain acyl-CoA + Malonyl-CoA <=> Very-long-chain 3-oxoacyl-CoA + CO2 + CoA (R10825, EC 2.3.1.199). Catalysed by elongation of very long chain fatty acids protein 6: Elovl6 (114682669); elongation of very long chain fatty acids protein 2: Elovl2 (114692106); elongation of very long chain fatty acids protein 5: Elovl5 (114685257); elongation of very long chain fatty acids protein 1: Elovl1 (114709353); elongation of very long chain fatty acids protein 3: 114696713, 114708115; elongation of very long chain fatty acids protein 4: Elovl4 (114697277); elongation of very long chain fatty acids protein 7: Elovl7 (114703478).
Malonyl-CoA <=> Dodecanoyl-[acyl-carrier protein]. Malonyl-CoA + Acetyl-CoA <=> Dodecanoyl-[acyl-carrier protein] (R11671). Catalysed by [acyl-carrier-protein] S-malonyltransferase: Mcat.
4-Hydroxybenzoate + all-trans-Nonaprenyl diphosphate <=> 3-Nonaprenyl-4-hydroxybenzoate. all-trans-Nonaprenyl diphosphate + 4-Hydroxybenzoate <=> Diphosphate + 3-Nonaprenyl-4-hydroxybenzoate (R07273, EC 2.5.1.39). Catalysed by 4-hydroxybenzoate polyprenyltransferase: Coq2.
(9Z,12Z,15Z)-Octadecatrienoic acid <=> Stearidonic acid. (9Z,12Z,15Z)-Octadecatrienoic acid + Reduced acceptor + Oxygen <=> Stearidonic acid + Acceptor + 2 H2O (R07861, EC 1.14.19.-). Catalysed by acyl-CoA 6-desaturase (Delta-6 desaturase): Fads2 (114703436).
L-Aspartate <=> Oxaloacetate. L-Aspartate + 2-Oxoglutarate <=> Oxaloacetate + L-Glutamate (R00355, EC 2.6.1.1). Catalysed by aspartate aminotransferase, cytoplasmic: Got1l1, Got1; aspartate aminotransferase, mitochondrial: Got2.
Pyruvate <=> Phosphoenolpyruvate. ATP + Pyruvate <=> ADP + Phosphoenolpyruvate (R00200, EC 2.7.1.40). Catalysed by pyruvate kinase: 114682541, Pkm (114708909); pyruvate kinase isozymes R/L: Pklr (114707930).
